MegaModel for ASV00895 from 2 GCFs (ModelSEED/ProjectNotebooks): Purine catabolism
Organism: an organism or community that the file does not name
3 reactions and 5 genes.
The model file names no subsystems; reactions are grouped by the subsystem or pathway that their identifiers have in BiGG, VMH, KEGG or MetaCyc, so a group may be only a fragment of its pathway.

1. 5aizc decarboxylase (5AIZCDC), EC 4.1.1.21
   5-amino-1-(5-phospho-D-ribosyl)imidazole-4-carboxylate + H+ -> 5-amino-1-(5-phospho-D-ribosyl)imidazole + CO2  (cytosol)
   Genes: (Curtobacterium_flaccumfaciens_MEB126__.RAST.CDS.707 and Curtobacterium_flaccumfaciens_MEB126__.RAST.CDS.710) or Curtobacterium_flaccumfaciens_MEB126__.RAST.CDS.710 or Curtobacterium_flaccumfaciens_MEB126__.RAST.CDS.707
   MetaNetX MNXR81638

2. (S)(+)-Allantoin racemase (ALLTNR)
   Allantoin <-> (R)-Allantoin  (cytosol)
   Genes: Curtobacterium_flaccumfaciens_MEB126__.RAST.CDS.141
   MetaNetX MNXR93803

3. Xanthine phosphoribosyltransferase, reversible (XPPTr), EC 2.4.2.22, 2.4.2.8
   Diphosphate + Xanthosine 5-phosphate <-> 5-Phospho-alpha-D-ribose 1-diphosphate + Xanthine  (cytosol)
   Genes: Curtobacterium_flaccumfaciens_MEB126__.RAST.CDS.3488 or Curtobacterium_flaccumfaciens_MEB126__.RAST.CDS.1382
   MetaNetX MNXR70076